Pathway: 2-Oxocarboxylic acid metabolism - Heyndrickxia coagulans 2-6
KEGG pathway bck01210
Organism: Heyndrickxia coagulans 2-6 (Prokaryotes > Bacteria > Bacilli > Heyndrickxia)
The steps and any description are KEGG's general ones. This genome's genes are matched to them by orthology.
Class: Pathway map

[Valine/isoleucine biosynthesis, pyruvate => valine / 2-oxobutanoate => isoleucine (module M00019, complete in this genome)]
Step 1: Pyruvate => (S)-2-Acetolactate. (S)-2-Acetolactate + CO2 <=> 2 Pyruvate (R00226, EC 2.2.1.6). Catalysed by acetolactate synthase I/II/III large subunit: BCO26_2303, BCO26_2367; acetolactate synthase I/III small subunit: ilvH (BCO26_2366).
Step 2: (S)-2-Acetolactate <=> 3-Hydroxy-3-methyl-2-oxobutanoic acid (R05071, EC 1.1.1.86). Catalysed by ketol-acid reductoisomerase: ilvC (BCO26_2365).
Step 3: 3-Hydroxy-3-methyl-2-oxobutanoic acid => (R)-2,3-Dihydroxy-3-methylbutanoate. (R)-2,3-Dihydroxy-3-methylbutanoate + NADP+ <=> 3-Hydroxy-3-methyl-2-oxobutanoic acid + NADPH + H+ (R04440, EC 1.1.1.86). Catalysed by ketol-acid reductoisomerase: ilvC.
  Alternative to steps 2-3: (S)-2-Acetolactate => (R)-2,3-Dihydroxy-3-methylbutanoate. (R)-2,3-Dihydroxy-3-methylbutanoate + NADP+ <=> (S)-2-Acetolactate + NADPH + H+ (R04439, EC 1.1.1.86). Catalysed by ketol-acid reductoisomerase: ilvC.
Step 4: (R)-2,3-Dihydroxy-3-methylbutanoate => 3-Methyl-2-oxobutanoic acid. (R)-2,3-Dihydroxy-3-methylbutanoate <=> 3-Methyl-2-oxobutanoic acid + H2O (R04441, EC 4.2.1.9). Catalysed by dihydroxy-acid dehydratase: ilvD (BCO26_2368).
Step 5: 3-Methyl-2-oxobutanoic acid <=> L-Valine. L-Valine + 2-Oxoglutarate <=> 3-Methyl-2-oxobutanoic acid + L-Glutamate (R01214, EC 2.6.1.42). Catalysed by branched-chain amino acid aminotransferase: ybgE (BCO26_2887).
Step 6: New starting compound: 2-Oxobutanoate => (S)-2-Aceto-2-hydroxybutanoate. Pyruvate + 2-Oxobutanoate <=> (S)-2-Aceto-2-hydroxybutanoate + CO2 (R08648, EC 2.2.1.6). Catalysed by acetolactate synthase I/II/III large subunit: BCO26_2303, BCO26_2367; acetolactate synthase I/III small subunit: ilvH.
Step 7: (S)-2-Aceto-2-hydroxybutanoate <=> (R)-3-Hydroxy-3-methyl-2-oxopentanoate (R05069, EC 1.1.1.86). Catalysed by ketol-acid reductoisomerase: ilvC.
Step 8: (R)-3-Hydroxy-3-methyl-2-oxopentanoate => (R)-2,3-Dihydroxy-3-methylpentanoate. (R)-2,3-Dihydroxy-3-methylpentanoate + NADP+ <=> (R)-3-Hydroxy-3-methyl-2-oxopentanoate + NADPH + H+ (R05068, EC 1.1.1.86). Catalysed by ketol-acid reductoisomerase: ilvC.
Step 9: (R)-2,3-Dihydroxy-3-methylpentanoate => (S)-3-Methyl-2-oxopentanoic acid. (R)-2,3-Dihydroxy-3-methylpentanoate <=> (S)-3-Methyl-2-oxopentanoic acid + H2O (R05070, EC 4.2.1.9). Catalysed by dihydroxy-acid dehydratase: ilvD.
Step 10: (S)-3-Methyl-2-oxopentanoic acid <=> L-Isoleucine. L-Isoleucine + 2-Oxoglutarate <=> (S)-3-Methyl-2-oxopentanoic acid + L-Glutamate (R02199, EC 2.6.1.42). Catalysed by branched-chain amino acid aminotransferase: ybgE.

[Citrate cycle, first carbon oxidation, oxaloacetate => 2-oxoglutarate (module M00010, complete in this genome)]
Step 1: Oxaloacetate + Acetyl-CoA => Citrate. Citrate + CoA <=> Acetyl-CoA + H2O + Oxaloacetate (R00351, EC 2.3.3.1, 2.3.3.5). Catalysed by citrate synthase: mmgD (BCO26_0545); 2-methylcitrate synthase: BCO26_1964.
Step 2: Citrate => Isocitrate. Citrate <=> cis-Aconitate + H2O (R01325, EC 4.2.1.3). Catalysed by aconitate hydratase A / 2-methylisocitrate dehydratase: citB (BCO26_1352). Then: Isocitrate <=> cis-Aconitate + H2O (R01900, EC 4.2.1.3). Catalysed by aconitate hydratase A / 2-methylisocitrate dehydratase: citB. Alternatively: Citrate <=> Isocitrate (R01324, EC 4.2.1.3). Catalysed by aconitate hydratase A / 2-methylisocitrate dehydratase: citB.
Step 3: Isocitrate => 2-Oxoglutarate. Isocitrate + NADP+ <=> Oxalosuccinate + NADPH + H+ (R01899, EC 1.1.1.42). Catalysed by isocitrate dehydrogenase: BCO26_1963. Then: Oxalosuccinate <=> 2-Oxoglutarate + CO2 (R00268, EC 1.1.1.42). Catalysed by isocitrate dehydrogenase: BCO26_1963. Alternatively: Isocitrate + NADP+ <=> 2-Oxoglutarate + CO2 + NADPH + H+ (R00267, EC 1.1.1.42). Catalysed by isocitrate dehydrogenase: BCO26_1963.

[Ornithine biosynthesis, glutamate => ornithine (module M00028, complete in this genome)]
Step 1: L-Glutamate => N-Acetyl-L-glutamate. Acetyl-CoA + L-Glutamate <=> CoA + N-Acetyl-L-glutamate (R00259, EC 2.3.1.1). Catalysed by glutamate N-acetyltransferase / amino-acid N-acetyltransferase: argJ (BCO26_1478).
Step 2: N-Acetyl-L-glutamate => N-Acetyl-L-glutamate 5-phosphate. ATP + N-Acetyl-L-glutamate <=> ADP + N-Acetyl-L-glutamate 5-phosphate (R02649, EC 2.7.2.8). Catalysed by acetylglutamate kinase: BCO26_1477.
Step 3: N-Acetyl-L-glutamate 5-phosphate => N-Acetyl-L-glutamate 5-semialdehyde. N-Acetyl-L-glutamate 5-semialdehyde + Orthophosphate + NADP+ <=> N-Acetyl-L-glutamate 5-phosphate + NADPH + H+ (R03443, EC 1.2.1.38). Catalysed by N-acetyl-gamma-glutamyl-phosphate reductase: BCO26_1479.
Step 4: N-Acetyl-L-glutamate 5-semialdehyde => N-Acetylornithine. N-Acetylornithine + 2-Oxoglutarate <=> N-Acetyl-L-glutamate 5-semialdehyde + L-Glutamate (R02283, EC 2.6.1.11). Catalysed by acetylornithine/N-succinyldiaminopimelate aminotransferase: argD (BCO26_1476).
Step 5: N-Acetylornithine => L-Ornithine. N-Acetylornithine + L-Glutamate <=> L-Ornithine + N-Acetyl-L-glutamate (R02282, EC 2.3.1.35). Catalysed by glutamate N-acetyltransferase / amino-acid N-acetyltransferase: argJ.

[Leucine biosynthesis, 2-oxoisovalerate => 2-oxoisocaproate (module M00432, complete in this genome)]
Step 1: 3-Methyl-2-oxobutanoic acid + Acetyl-CoA => alpha-Isopropylmalate. alpha-Isopropylmalate + CoA <=> Acetyl-CoA + 3-Methyl-2-oxobutanoic acid + H2O (R01213, EC 2.3.3.13). Catalysed by 2-isopropylmalate synthase: leuA (BCO26_2364).
Step 2: alpha-Isopropylmalate => (2R,3S)-3-Isopropylmalate. alpha-Isopropylmalate <=> 2-Isopropylmaleate + H2O (R03968, EC 4.2.1.33). Catalysed by 3-isopropylmalate/(R)-2-methylmalate dehydratase large subunit: BCO26_2362; 3-isopropylmalate/(R)-2-methylmalate dehydratase small subunit: leuD (BCO26_2361). Then: (2R,3S)-3-Isopropylmalate <=> 2-Isopropylmaleate + H2O (R04001, EC 4.2.1.33). Catalysed by 3-isopropylmalate/(R)-2-methylmalate dehydratase large subunit: BCO26_2362; 3-isopropylmalate/(R)-2-methylmalate dehydratase small subunit: leuD.
Step 3: (2R,3S)-3-Isopropylmalate => 4-Methyl-2-oxopentanoate. (2R,3S)-3-Isopropylmalate + NAD+ <=> (2S)-2-Isopropyl-3-oxosuccinate + NADH + H+ (R04426, EC 1.1.1.85). Catalysed by 3-isopropylmalate dehydrogenase: BCO26_2363. Then: 4-Methyl-2-oxopentanoate + CO2 <=> (2S)-2-Isopropyl-3-oxosuccinate (R01652). Non-enzymatic.

[Isoleucine biosynthesis, pyruvate => 2-oxobutanoate (module M00535, partly present)]
Step 1: Pyruvate => (R)-2-Methylmalate. Reaction R07399. No gene is listed for this step.
Step 2: (R)-2-Methylmalate => 2-Methylmaleate. (R)-2-Methylmalate <=> 2-Methylmaleate + H2O (R03896, EC 4.2.1.35). Catalysed by 3-isopropylmalate/(R)-2-methylmalate dehydratase large subunit: BCO26_2362; 3-isopropylmalate/(R)-2-methylmalate dehydratase small subunit: leuD.
Step 3: 2-Methylmaleate => D-erythro-3-Methylmalate. 2-Methylmaleate + H2O <=> D-erythro-3-Methylmalate (R03898, EC 4.2.1.35). Catalysed by 3-isopropylmalate/(R)-2-methylmalate dehydratase large subunit: BCO26_2362; 3-isopropylmalate/(R)-2-methylmalate dehydratase small subunit: leuD.
Step 4: D-erythro-3-Methylmalate => 2-Oxobutanoate. 2-Oxobutanoate + CO2 + NADH + H+ <=> D-erythro-3-Methylmalate + NAD+ (R00994, EC 1.1.1.85). Catalysed by 3-isopropylmalate dehydrogenase: BCO26_2363.

[Further reactions]
  L-Aspartate => 4-Phospho-L-aspartate. ATP + L-Aspartate <=> ADP + 4-Phospho-L-aspartate (R00480, EC 2.7.2.4). Catalysed by aspartate kinase: dapG (BCO26_1191), lysC (BCO26_1915).
  4-Phospho-L-aspartate => L-Aspartate 4-semialdehyde. L-Aspartate 4-semialdehyde + Orthophosphate + NADP+ <=> 4-Phospho-L-aspartate + NADPH + H+ (R02291, EC 1.2.1.11). Catalysed by aspartate-semialdehyde dehydrogenase: BCO26_1190.
  Links 2-Oxoglutarate + L-Phenylalanine and L-Glutamate + Phenylpyruvate. L-Phenylalanine + 2-Oxoglutarate <=> Phenylpyruvate + L-Glutamate (R00694, EC 2.6.1.1). Catalysed by aspartate aminotransferase: aspB (BCO26_1525); aspartate aminotransferase: BCO26_0599.
  Links 2-Oxoglutarate + L-Tyrosine and L-Glutamate + 3-(4-Hydroxyphenyl)pyruvate. L-Tyrosine + 2-Oxoglutarate <=> 3-(4-Hydroxyphenyl)pyruvate + L-Glutamate (R00734, EC 2.6.1.1). Catalysed by aspartate aminotransferase: aspB; aspartate aminotransferase: BCO26_0599.
  2-Oxoglutarate => Succinyl-CoA. 2-Oxoglutarate + CoA + NAD+ <=> Succinyl-CoA + CO2 + NADH + H+ (R08549, EC 1.2.1.105). Catalysed by 2-oxoglutarate dehydrogenase E1 component: BCO26_1275; dihydrolipoyl dehydrogenase: pdhD (BCO26_0965), acoL (BCO26_1409), BCO26_1640; 2-oxoglutarate dehydrogenase E2 component (dihydrolipoamide succinyltransferase): BCO26_1276.
  2-Oxoadipate => Glutaryl-CoA. 2-Oxoadipate + CoA + NAD+ <=> Glutaryl-CoA + CO2 + NADH + H+ (R01933, EC 1.2.1.-). Catalysed by dihydrolipoyl dehydrogenase: pdhD, acoL, BCO26_1640; 2-oxoglutarate dehydrogenase E2 component (dihydrolipoamide succinyltransferase): BCO26_1276.
  2-Oxoadipate <=> L-2-Aminoadipate. L-2-Aminoadipate + 2-Oxoglutarate <=> 2-Oxoadipate + L-Glutamate (R01939, EC 2.6.1.39). Catalysed by 2-aminoadipate transaminase: BCO26_0475.
  Pyruvate => Acetyl-CoA. Pyruvate + CoA + NAD+ <=> Acetyl-CoA + CO2 + NADH + H+ (R00209, EC 1.2.1.104). Catalysed by pyruvate dehydrogenase E1 component subunit alpha: BCO26_0962; pyruvate dehydrogenase E1 component subunit beta: BCO26_0963; dihydrolipoyl dehydrogenase: pdhD, acoL, BCO26_1640; pyruvate dehydrogenase E2 component (dihydrolipoyllysine-residue acetyltransferase): pdhC (BCO26_0964), acoC (BCO26_1408).
  (S)-2-Acetolactate => (R)-Acetoin. (S)-2-Acetolactate <=> (R)-Acetoin + CO2 (R02948, EC 4.1.1.5). Catalysed by acetolactate decarboxylase: alsD (BCO26_2302).
  3-Methyl-2-oxobutanoic acid => 2-Methylpropanoyl-CoA. 3-Methyl-2-oxobutanoic acid + CoA + NAD+ <=> 2-Methylpropanoyl-CoA + CO2 + NADH + H+ (R01210, EC 1.2.1.25). Catalysed by 2-oxoisovalerate dehydrogenase E1 component subunit alpha: BCO26_1639; 2-oxoisovalerate dehydrogenase E1 component subunit beta: BCO26_1638; dihydrolipoyl dehydrogenase: pdhD, acoL, BCO26_1640; 2-oxoisovalerate dehydrogenase E2 component (dihydrolipoyl transacylase): BCO26_1637.
  2-Oxobutanoate <=> (S)-2-Aminobutanoate. (S)-2-Aminobutanoate + 2-Oxoglutarate <=> 2-Oxobutanoate + L-Glutamate (R10991, EC 2.6.1.42). Catalysed by branched-chain amino acid aminotransferase: ybgE.
  (S)-3-Methyl-2-oxopentanoic acid => (S)-2-Methylbutanoyl-CoA. (S)-3-Methyl-2-oxopentanoic acid + CoA + NAD+ <=> (S)-2-Methylbutanoyl-CoA + CO2 + NADH + H+ (R03171, EC 1.2.1.25). Catalysed by 2-oxoisovalerate dehydrogenase E1 component subunit alpha: BCO26_1639; 2-oxoisovalerate dehydrogenase E1 component subunit beta: BCO26_1638; dihydrolipoyl dehydrogenase: pdhD, acoL, BCO26_1640; 2-oxoisovalerate dehydrogenase E2 component (dihydrolipoyl transacylase): BCO26_1637.
  Oxaloacetate <=> L-Aspartate. L-Aspartate + 2-Oxoglutarate <=> Oxaloacetate + L-Glutamate (R00355, EC 2.6.1.1). Catalysed by aspartate aminotransferase: aspB; aspartate aminotransferase: BCO26_0599.
  alpha-Isopropylmalate => (2R,3S)-3-Isopropylmalate. (2R,3S)-3-Isopropylmalate <=> alpha-Isopropylmalate (R10170, EC 4.2.1.33). Catalysed by 3-isopropylmalate/(R)-2-methylmalate dehydratase large subunit: BCO26_2362; 3-isopropylmalate/(R)-2-methylmalate dehydratase small subunit: leuD.
  (2R,3S)-3-Isopropylmalate => 4-Methyl-2-oxopentanoate. (2R,3S)-3-Isopropylmalate + NAD+ <=> 4-Methyl-2-oxopentanoate + CO2 + NADH + H+ (R10052, EC 1.1.1.85). Catalysed by 3-isopropylmalate dehydrogenase: BCO26_2363.
  4-Methyl-2-oxopentanoate <=> L-Leucine. L-Leucine + 2-Oxoglutarate <=> 4-Methyl-2-oxopentanoate + L-Glutamate (R01090, EC 2.6.1.42). Catalysed by branched-chain amino acid aminotransferase: ybgE.
  4-Methyl-2-oxopentanoate => 3-Methylbutanoyl-CoA. 4-Methyl-2-oxopentanoate + CoA + NAD+ <=> 3-Methylbutanoyl-CoA + CO2 + NADH + H+ (R01651, EC 1.2.1.25). Catalysed by 2-oxoisovalerate dehydrogenase E1 component subunit alpha: BCO26_1639; 2-oxoisovalerate dehydrogenase E1 component subunit beta: BCO26_1638; dihydrolipoyl dehydrogenase: pdhD, acoL, BCO26_1640; 2-oxoisovalerate dehydrogenase E2 component (dihydrolipoyl transacylase): BCO26_1637.
  L-Alanine <=> Pyruvate. L-Alanine + Glyoxylate <=> Pyruvate + Glycine (R00369, EC 2.6.1.-). Catalysed by 2-aminoadipate transaminase: BCO26_0475.
  2-(2'-Methylthio)ethylmalic acid <=> 3-(2'-Methylthio)ethylmalic acid (R08620, EC 4.2.1.170). Catalysed by 3-isopropylmalate/(R)-2-methylmalate dehydratase large subunit: BCO26_2362.
  Links 2-Oxo-5-methylthiopentanoic acid and Homomethionine. 2-Oxo-5-methylthiopentanoic acid + L-Amino acid <=> Homomethionine + 2-Oxo acid (R08622, EC 2.6.1.-). Catalysed by branched-chain amino acid aminotransferase: ybgE.
  2-(3'-Methylthio)propylmalic acid <=> 3-(3'-Methylthio)propylmalic acid (R08624, EC 4.2.1.170). Catalysed by 3-isopropylmalate/(R)-2-methylmalate dehydratase large subunit: BCO26_2362.
  Links 2-Oxo-6-methylthiohexanoic acid and Dihomomethionine. 2-Oxo-6-methylthiohexanoic acid + L-Amino acid <=> Dihomomethionine + 2-Oxo acid (R08626, EC 2.6.1.-). Catalysed by branched-chain amino acid aminotransferase: ybgE.
  2-(4'-Methylthio)butylmalic acid <=> 3-(4'-Methylthio)butylmalic acid (R08628, EC 4.2.1.170). Catalysed by 3-isopropylmalate/(R)-2-methylmalate dehydratase large subunit: BCO26_2362.
  2-(5'-Methylthio)pentylmalic acid <=> 3-(5'-Methylthio)pentylmalic acid (R08634, EC 4.2.1.170). Catalysed by 3-isopropylmalate/(R)-2-methylmalate dehydratase large subunit: BCO26_2362.
  2-(6'-Methylthio)hexylmalic acid <=> 3-(6'-Methylthio)hexylmalic acid (R08641, EC 4.2.1.170). Catalysed by 3-isopropylmalate/(R)-2-methylmalate dehydratase large subunit: BCO26_2362.
  2-(7'-Methylthio)heptylmalic acid <=> 3-(7'-Methylthio)heptylmalic acid (R08645, EC 4.2.1.170). Catalysed by 3-isopropylmalate/(R)-2-methylmalate dehydratase large subunit: BCO26_2362.

[Modules complete in this genome]
  Valine/isoleucine biosynthesis, pyruvate => valine / 2-oxobutanoate => isoleucine (M00019)
  Ornithine biosynthesis, glutamate => ornithine (M00028)
  Citrate cycle, first carbon oxidation, oxaloacetate => 2-oxoglutarate (M00010)
  Citrate cycle, second carbon oxidation, 2-oxoglutarate => oxaloacetate (M00011)
  Leucine biosynthesis, 2-oxoisovalerate => 2-oxoisocaproate (M00432)
  Pyruvate oxidation, pyruvate => acetyl-CoA (M00307)
